AGORA2 Escherichia coli SWW33: Tryptophan metabolism
Organism: Escherichia coli SWW33
11 reactions and 14 genes.

1. Acetyl Coenzyme A C-Acetyltransferase (ACACT1r), EC 2.3.1.9
   2 Acetyl-CoA <-> Acetoacetyl-CoA + CoA  (cytosol)
   Genes: (C827_RS00875 or C827_RS12185 or C827_RS12750) or (C827_RS08735 or C827_RS12750 or C827_RS00875 or C827_RS12185)

2. anthranilate synthase (ANS), EC 4.1.3.27
   chorismate + L-glutamine -> anthranilate + L-glutamate + H+ + Pyruvate  (cytosol)
   Genes: 1235805.3.1665_1.peg or 1235805.3.996_2_5.peg or 1235805.3.997_1.peg

3. anthranilate phosphoribosyltransferase (ANPRT), EC 2.4.2.18
   anthranilate + 5-Phospho-alpha-D-ribose 1-diphosphate -> Diphosphate + N-(5-Phospho-D-ribosyl)anthranilate  (cytosol)
   Genes: 1235805.3.996_2_5.peg

4. phosphoribosylanthranilate isomerase (PRAI), EC 5.3.1.24
   N-(5-Phospho-D-ribosyl)anthranilate <-> 1-(2-Carboxyphenylamino)-1-deoxy-D-ribulose 5-phosphate  (cytosol)
   Genes: 1235805.3.995_9_6.peg

5. indole-3-glycerol-phosphate synthase (IGPS), EC 4.1.1.48
   1-(2-Carboxyphenylamino)-1-deoxy-D-ribulose 5-phosphate + H+ -> C-(3-Indolyl)-glycerol 3-phosphate + CO2 + H2O  (cytosol)
   Genes: 1235805.3.995_9_6.peg

6. tryptophan synthase (indoleglycerol phosphate) (TRPS1), EC 4.2.1.20
   C-(3-Indolyl)-glycerol 3-phosphate + L-serine -> Glyceraldehyde 3-phosphate + H2O + L-tryptophan  (cytosol)
   Genes: 1235805.3.993_10.peg or 1235805.3.994_11.peg

7. (1S,2R)-1-C-(indol-3-yl)glycerol 3-phosphate (TRPS3r), EC 4.2.1.20
   C-(3-Indolyl)-glycerol 3-phosphate <-> Glyceraldehyde 3-phosphate + Indole  (cytosol)
   Genes: C827_RS17485 and C827_RS17480

8. tryptophan synthase (indole) (TRPS2), EC 4.2.1.122, 4.2.1.20
   Indole + L-serine -> H2O + L-tryptophan  (cytosol)
   Genes: C827_RS17480 and C827_RS17485

9. Tryptophan 2-monooxygenase (L_TRPCOO), EC 1.13.12.3
   O2 + L-tryptophan -> CO2 + H2O + Indole-3-acetamide  (cytosol)

10. Tryptophanase (L-tryptophan) irreversible (TRPAS2i)
   H2O + L-tryptophan -> Indole + Ammonium + Pyruvate  (cytosol)

11. anthranilate synthase 2 (ANS2), EC 4.1.3.27
   chorismate + Ammonium -> anthranilate + H2O + H+ + Pyruvate  (cytosol)
   Genes: C827_RS17465 and C827_RS17470